LF82 (PaulineGHG/aucomana): heme b biosynthesis II (oxygen-independent)
Organism: an organism or community that the file does not name
3 reactions and 6 genes.

1. Ferrochelatase (PROTOHEMEFERROCHELAT-RXN)
   protoheme + 2 H+ <=> protoporphyrin IX + Fe2+  (cytosol)
   Genes: LF82_0982

2. Uroporphyrinogen decarboxylase (UROGENDECARBOX-RXN)
   4 H+ + uroporphyrinogen-III => coproporphyrinogen III + 4 CO2  (cytosol)
   Genes: LF82_0979

3. oxygen independent coproporphyrinogen III oxidase (HEMN-RXN)
   2 S-adenosyl-L-methionine + coproporphyrinogen III => protoporphyrinogen IX + 2 CO2 + 2 L-methionine + 2 5'-deoxyadenosine  (cytosol)
   Genes: (LF82_543 and LF82_604) or (LF82_0984) or (LF82_3195)

Genes: LF82_543, LF82_604, LF82_0984, LF82_3195, LF82_0982, LF82_0979